Biosynthesis of cofactors - Pseudomonas tohonis (part 1 of 2)
KEGG pathway ptw01240
Organism: Pseudomonas tohonis (Prokaryotes > Bacteria > other Gammaproteobacteria > Pseudomonas)
Genes are placed on KEGG's reference pathway by orthology. The organism may not use every step.
Class: Pathway map

## Heme biosynthesis, plants and bacteria, glutamate => heme (module M00121, complete in this genome)
(1) L-Glutamate => L-Glutamyl-tRNA(Glu). tRNA(Glu) + L-Glutamate + ATP <=> L-Glutamyl-tRNA(Glu) + Diphosphate + AMP (R05578, EC 6.1.1.17). Catalysed by glutamyl-tRNA synthetase: gltX (TUM18999_16900).
(2) L-Glutamyl-tRNA(Glu) => (S)-4-Amino-5-oxopentanoate. L-Glutamyl-tRNA(Glu) + NADPH + H+ <=> (S)-4-Amino-5-oxopentanoate + tRNA(Glu) + NADP+ (R04109, EC 1.2.1.70). Catalysed by glutamyl-tRNA reductase: hemA (TUM18999_51520).
(3) (S)-4-Amino-5-oxopentanoate => 5-Aminolevulinate. 5-Aminolevulinate <=> (S)-4-Amino-5-oxopentanoate (R02272, EC 5.4.3.8). Catalysed by glutamate-1-semialdehyde 2,1-aminomutase: hemL (TUM18999_09880), TUM18999_60870.
(4) 5-Aminolevulinate => Porphobilinogen. 2 5-Aminolevulinate <=> Porphobilinogen + 2 H2O (R00036, EC 4.2.1.24). Catalysed by porphobilinogen synthase: TUM18999_03720.
(5) Porphobilinogen => Hydroxymethylbilane. 4 Porphobilinogen + H2O <=> Hydroxymethylbilane + 4 Ammonia (R00084, EC 2.5.1.61). Catalysed by hydroxymethylbilane synthase: hemC (TUM18999_03480).
(6) Hydroxymethylbilane => Uroporphyrinogen III. Hydroxymethylbilane <=> Uroporphyrinogen III + H2O (R03165, EC 4.2.1.75). Catalysed by uroporphyrinogen-III synthase: hemD (TUM18999_03490).
(7) Uroporphyrinogen III => Coproporphyrinogen III. Uroporphyrinogen III <=> Coproporphyrinogen III + 4 CO2 (R03197, EC 4.1.1.37). Catalysed by uroporphyrinogen decarboxylase: hemE (TUM18999_56040).
(8) Coproporphyrinogen III => Protoporphyrinogen IX. Coproporphyrinogen III + Oxygen <=> Protoporphyrinogen IX + 2 CO2 + 2 H2O (R03220, EC 1.3.3.3). Catalysed by coproporphyrinogen III oxidase: hemF (TUM18999_00230). Alternatively: Coproporphyrinogen III + 2 S-Adenosyl-L-methionine <=> Protoporphyrinogen IX + 2 CO2 + 2 L-Methionine + 2 5'-Deoxyadenosine (R06895, EC 1.3.98.3). Catalysed by oxygen-independent coproporphyrinogen III oxidase: hemN (TUM18999_37570).
(9) Protoporphyrinogen IX => Protoporphyrin. Protoporphyrinogen IX + 3 Acceptor <=> Protoporphyrin + 3 Reduced acceptor (R12605, EC 1.3.99.-). Catalysed by protoporphyrinogen IX oxidase: TUM18999_07810.
(10) Protoporphyrin => Heme. Protoporphyrin + Fe2+ <=> Heme + 2 H+ (R00310, EC 4.98.1.1). Catalysed by protoporphyrin/coproporphyrin ferrochelatase: hemH (TUM18999_51340).

## Cobalamin biosynthesis, cobyrinate a,c-diamide => cobalamin (module M00122, complete in this genome)
(1) Cob(II)yrinate a,c diamide => Adenosyl cobyrinate a,c diamide. 2 ATP + 2 Cob(II)yrinate a,c diamide + [Reduced NADPH---hemoprotein reductase] <=> 2 Triphosphate + 2 Adenosyl cobyrinate a,c diamide + [Oxidized NADPH---hemoprotein reductase] (R12184, EC 2.5.1.17). Catalysed by cob(I)alamin adenosyltransferase: TUM18999_13540; cob(I)alamin adenosyltransferase: cobO (TUM18999_41260).
(2) Adenosyl cobyrinate a,c diamide => Adenosyl cobyrinate hexaamide. Adenosyl cobyrinate a,c diamide + 4 L-Glutamine + 4 ATP + 4 H2O <=> Adenosyl cobyrinate hexaamide + 4 L-Glutamate + 4 Orthophosphate + 4 ADP (R05225, EC 6.3.5.10). Catalysed by adenosylcobyric acid synthase: cobQ (TUM18999_41210).
(3) Adenosyl cobyrinate hexaamide => Adenosyl cobinamide. ATP + Adenosyl cobyrinate hexaamide + (R)-1-Aminopropan-2-ol <=> ADP + Orthophosphate + Adenosyl cobinamide (R07302, EC 6.3.1.10). Catalysed by cobalamin biosynthesis protein CobC: cobC (TUM18999_41220); adenosylcobinamide-phosphate synthase: cobD (TUM18999_41230).
(4) Adenosyl cobinamide => Adenosyl cobinamide phosphate. Adenosyl cobinamide + ATP <=> Adenosyl cobinamide phosphate + ADP (R05221, EC 2.7.1.156). Catalysed by adenosylcobinamide kinase / adenosylcobinamide-phosphate guanylyltransferase: cobP (TUM18999_41200). Alternatively: Adenosyl cobinamide + GTP <=> Adenosyl cobinamide phosphate + GDP (R06558, EC 2.7.1.156). Catalysed by adenosylcobinamide kinase / adenosylcobinamide-phosphate guanylyltransferase: cobP.
- Alternative to steps 3-4: Adenosyl cobyrinate hexaamide => Adenosyl cobinamide phosphate. Adenosyl cobyrinate hexaamide + D-1-Aminopropan-2-ol O-phosphate + ATP <=> Adenosyl cobinamide phosphate + ADP + Orthophosphate (R06529, EC 6.3.1.10). Catalysed by cobalamin biosynthesis protein CobC: cobC; adenosylcobinamide-phosphate synthase: cobD.
(5) Adenosyl cobinamide phosphate => Adenosine-GDP-cobinamide. Adenosyl cobinamide phosphate + GTP <=> Adenosine-GDP-cobinamide + Diphosphate (R05222, EC 2.7.7.62). Catalysed by adenosylcobinamide kinase / adenosylcobinamide-phosphate guanylyltransferase: cobP.
(6) New starting compound: Dimethylbenzimidazole => N1-(5-Phospho-alpha-D-ribosyl)-5,6-dimethylbenzimidazole. Nicotinate D-ribonucleotide + Dimethylbenzimidazole <=> Nicotinate + N1-(5-Phospho-alpha-D-ribosyl)-5,6-dimethylbenzimidazole + H+ (R04148, EC 2.4.2.21). Catalysed by nicotinate-nucleotide--dimethylbenzimidazole phosphoribosyltransferase: cobT (TUM18999_41190).
(7) N1-(5-Phospho-alpha-D-ribosyl)-5,6-dimethylbenzimidazole => alpha-Ribazole. N1-(5-Phospho-alpha-D-ribosyl)-5,6-dimethylbenzimidazole + H2O <=> alpha-Ribazole + Orthophosphate (R04594, EC 3.1.3.73). Catalysed by alpha-ribazole phosphatase: TUM18999_41180.
(8) Adenosine-GDP-cobinamide + alpha-Ribazole => Cobamide coenzyme. Cobamide coenzyme + GMP <=> Adenosine-GDP-cobinamide + alpha-Ribazole (R05223, EC 2.7.8.26). Catalysed by adenosylcobinamide-GDP ribazoletransferase: cobS (TUM18999_41170).

## Pimeloyl-ACP biosynthesis, BioC-BioH pathway, malonyl-ACP => pimeloyl-ACP (module M00572, complete in this genome)
(1) Malonyl-[acyl-carrier protein] => Malonyl-[acp] methyl ester. S-Adenosyl-L-methionine + Malonyl-[acyl-carrier protein] <=> S-Adenosyl-L-homocysteine + Malonyl-[acp] methyl ester (R09543, EC 2.1.1.197). Catalysed by malonyl-CoA O-methyltransferase: bioC (TUM18999_06830).
(2) Malonyl-[acp] methyl ester => 3-Ketoglutaryl-[acp] methyl ester. Malonyl-[acp] methyl ester + Malonyl-[acyl-carrier protein] <=> 3-Ketoglutaryl-[acp] methyl ester + CO2 + Acyl-carrier protein (R10115, EC 2.3.1.179, 2.3.1.41). Catalysed by 3-oxoacyl-[acyl-carrier-protein] synthase I: fabB (TUM18999_22800), TUM18999_29920, TUM18999_55970; 3-oxoacyl-[acyl-carrier-protein] synthase II: TUM18999_18540, fabF2 (TUM18999_38290), TUM18999_56000.
(3) 3-Ketoglutaryl-[acp] methyl ester => 3-Hydroxyglutaryl-[acp] methyl ester. 3-Ketoglutaryl-[acp] methyl ester + NADPH + H+ <=> 3-Hydroxyglutaryl-[acp] methyl ester + NADP+ (R10116, EC 1.1.1.100). Catalysed by 3-oxoacyl-[acyl-carrier protein] reductase: speA_1 (TUM18999_13630), fabG_2 (TUM18999_18520), TUM18999_25580, TUM18999_28650, TUM18999_33710, TUM18999_37720, TUM18999_53770, fabG_3 (TUM18999_55990), TUM18999_59970.
(4) 3-Hydroxyglutaryl-[acp] methyl ester => Enoylglutaryl-[acp] methyl ester. 3-Hydroxyglutaryl-[acp] methyl ester <=> Enoylglutaryl-[acp] methyl ester + H2O (R10117, EC 4.2.1.59). Catalysed by 3-hydroxyacyl-[acyl-carrier-protein] dehydratase: fabZ (TUM18999_46160).
(5) Enoylglutaryl-[acp] methyl ester => Glutaryl-[acp] methyl ester. Enoylglutaryl-[acp] methyl ester + NADPH + H+ <=> Glutaryl-[acp] methyl ester + NADP+ (R10118, EC 1.3.1.10). Catalysed by enoyl-[acyl-carrier protein] reductase I: TUM18999_20280.
(6) Glutaryl-[acp] methyl ester => 3-Ketopimeloyl-[acp] methyl ester. Glutaryl-[acp] methyl ester + Malonyl-[acyl-carrier protein] <=> 3-Ketopimeloyl-[acp] methyl ester + CO2 + Acyl-carrier protein (R10119, EC 2.3.1.179, 2.3.1.41). Catalysed by 3-oxoacyl-[acyl-carrier-protein] synthase I: fabB, TUM18999_29920, TUM18999_55970; 3-oxoacyl-[acyl-carrier-protein] synthase II: TUM18999_18540, fabF2, TUM18999_56000.
(7) 3-Ketopimeloyl-[acp] methyl ester => 3-Hydroxypimeloyl-[acp] methyl ester. 3-Ketopimeloyl-[acp] methyl ester + NADPH + H+ <=> 3-Hydroxypimeloyl-[acp] methyl ester + NADP+ (R10120, EC 1.1.1.100). Catalysed by 3-oxoacyl-[acyl-carrier protein] reductase: speA_1, fabG_2, TUM18999_25580, TUM18999_28650, TUM18999_33710, TUM18999_37720, TUM18999_53770, fabG_3, TUM18999_59970.
(8) 3-Hydroxypimeloyl-[acp] methyl ester => Enoylpimeloyl-[acp] methyl ester. 3-Hydroxypimeloyl-[acp] methyl ester <=> Enoylpimeloyl-[acp] methyl ester + H2O (R10121, EC 4.2.1.59). Catalysed by 3-hydroxyacyl-[acyl-carrier-protein] dehydratase: fabZ.
(9) Enoylpimeloyl-[acp] methyl ester => Pimeloyl-[acyl-carrier protein] methyl ester. Enoylpimeloyl-[acp] methyl ester + NADPH + H+ <=> Pimeloyl-[acyl-carrier protein] methyl ester + NADP+ (R10122, EC 1.3.1.10). Catalysed by enoyl-[acyl-carrier protein] reductase I: TUM18999_20280.
(10) Pimeloyl-[acyl-carrier protein] methyl ester => Pimeloyl-[acyl-carrier protein]. Pimeloyl-[acyl-carrier protein] methyl ester + H2O <=> Pimeloyl-[acyl-carrier protein] + Methanol (R09725, EC 3.1.1.85). Catalysed by pimeloyl-[acyl-carrier protein] methyl ester esterase: TUM18999_06820.

## Riboflavin biosynthesis, plants and bacteria, GTP => riboflavin/FMN/FAD (module M00125, complete in this genome)
(1) GTP => 2,5-Diamino-6-(5-phospho-D-ribosylamino)pyrimidin-4(3H)-one. GTP + 4 H2O <=> Formate + 2,5-Diamino-6-(5-phospho-D-ribosylamino)pyrimidin-4(3H)-one + 2 Orthophosphate (R00425, EC 3.5.4.25). Catalysed by GTP cyclohydrolase II: ribA (TUM18999_08820); 3,4-dihydroxy 2-butanone 4-phosphate synthase / GTP cyclohydrolase II: ribB (TUM18999_08750).
(2) 2,5-Diamino-6-(5-phospho-D-ribosylamino)pyrimidin-4(3H)-one => 5-Amino-6-(5'-phosphoribosylamino)uracil. 2,5-Diamino-6-(5-phospho-D-ribosylamino)pyrimidin-4(3H)-one + H2O <=> 5-Amino-6-(5'-phosphoribosylamino)uracil + Ammonia (R03459, EC 3.5.4.26). Catalysed by diaminohydroxyphosphoribosylaminopyrimidine deaminase / 5-amino-6-(5-phosphoribosylamino)uracil reductase: ribD (TUM18999_08730).
(3) 5-Amino-6-(5'-phosphoribosylamino)uracil => 5-Amino-6-(5'-phospho-D-ribitylamino)uracil. 5-Amino-6-(5'-phospho-D-ribitylamino)uracil + NADP+ <=> 5-Amino-6-(5'-phosphoribosylamino)uracil + NADPH + H+ (R03458, EC 1.1.1.193). Catalysed by diaminohydroxyphosphoribosylaminopyrimidine deaminase / 5-amino-6-(5-phosphoribosylamino)uracil reductase: ribD.
(4) 5-Amino-6-(5'-phospho-D-ribitylamino)uracil => 5-Amino-6-(1-D-ribitylamino)uracil. 5-Amino-6-(5'-phospho-D-ribitylamino)uracil + H2O <=> 5-Amino-6-(1-D-ribitylamino)uracil + Orthophosphate (R07280, EC 3.1.3.104). Catalysed by FMN hydrolase / 5-amino-6-(5-phospho-D-ribitylamino)uracil phosphatase: TUM18999_03310.
(5) New starting compound: D-Ribulose 5-phosphate => L-3,4-Dihydroxybutan-2-one 4-phosphate. D-Ribulose 5-phosphate <=> L-3,4-Dihydroxybutan-2-one 4-phosphate + Formate (R07281, EC 4.1.99.12). Catalysed by 3,4-dihydroxy 2-butanone 4-phosphate synthase / GTP cyclohydrolase II: ribB.
(6) 5-Amino-6-(1-D-ribitylamino)uracil + L-3,4-Dihydroxybutan-2-one 4-phosphate => 6,7-Dimethyl-8-(D-ribityl)lumazine. 5-Amino-6-(1-D-ribitylamino)uracil + L-3,4-Dihydroxybutan-2-one 4-phosphate <=> 6,7-Dimethyl-8-(D-ribityl)lumazine + 2 H2O + Orthophosphate (R04457, EC 2.5.1.78). Catalysed by 6,7-dimethyl-8-ribityllumazine synthase: ribH1 (TUM18999_08760).
(7) 6,7-Dimethyl-8-(D-ribityl)lumazine => Riboflavin. 2 6,7-Dimethyl-8-(D-ribityl)lumazine <=> Riboflavin + 5-Amino-6-(1-D-ribitylamino)uracil (R00066, EC 2.5.1.9). Catalysed by riboflavin synthase: ribC (TUM18999_08740).
(8) Riboflavin => FMN. ATP + Riboflavin <=> ADP + FMN (R00549, EC 2.7.1.26). Catalysed by riboflavin kinase / FMN adenylyltransferase: TUM18999_11740.
(9) FMN => FAD. ATP + FMN <=> Diphosphate + FAD (R00161, EC 2.7.7.2). Catalysed by riboflavin kinase / FMN adenylyltransferase: TUM18999_11740.

## Ubiquinone biosynthesis, prokaryotes, chorismate (+ polyprenyl-PP) => ubiquinol (module M00117, complete in this genome)
(1) Chorismate <=> 4-Hydroxybenzoate. 4-Hydroxybenzoate + Pyruvate <=> Chorismate (R01302, EC 4.1.3.40). Catalysed by chorismate lyase: ubiC (TUM18999_01300).
(2) 4-Hydroxybenzoate + all-trans-Polyprenyl diphosphate => 4-Hydroxy-3-polyprenylbenzoate. all-trans-Polyprenyl diphosphate + 4-Hydroxybenzoate <=> 4-Hydroxy-3-polyprenylbenzoate + Diphosphate (R05000, EC 2.5.1.39). Catalysed by 4-hydroxybenzoate polyprenyltransferase: ubiA (TUM18999_01290).
(3) 4-Hydroxy-3-polyprenylbenzoate => 2-Polyprenylphenol. 2-Polyprenylphenol + CO2 <=> 4-Hydroxy-3-polyprenylbenzoate (R04985, EC 4.1.1.98). Catalysed by 4-hydroxy-3-polyprenylbenzoate decarboxylase: ubiD (TUM18999_03770); flavin prenyltransferase: ubiX_1 (TUM18999_09460), ubiX_2 (TUM18999_10670).
(4) 2-Polyprenylphenol => 2-Polyprenyl-6-hydroxyphenol. 2-Polyprenylphenol + NADPH + H+ + Oxygen <=> 2-Polyprenyl-6-hydroxyphenol + NADP+ + H2O (R08768, EC 1.14.13.240). Catalysed by 2-polyprenylphenol 6-hydroxylase: TUM18999_03960.
(5) 2-Polyprenyl-6-hydroxyphenol => 2-Polyprenyl-6-methoxyphenol. 2-Polyprenyl-6-hydroxyphenol + S-Adenosyl-L-methionine <=> 2-Polyprenyl-6-methoxyphenol + S-Adenosyl-L-homocysteine (R08769, EC 2.1.1.222). Catalysed by 2-polyprenyl-6-hydroxyphenyl methylase / 3-demethylubiquinone-9 3-methyltransferase: ubiG (TUM18999_16530).
(6) 2-Polyprenyl-6-methoxyphenol => 2-Methoxy-6-all-trans-polyprenyl-1,4-benzoquinol. 2-Polyprenyl-6-methoxyphenol + Oxygen <=> 2-Methoxy-6-all-trans-polyprenyl-1,4-benzoquinol + H2O (R12658, EC 1.14.13.-). Catalysed by 2-octaprenyl-6-methoxyphenol hydroxylase: ubiH (TUM18999_03940).
(7) 2-Methoxy-6-all-trans-polyprenyl-1,4-benzoquinol => 5-Methoxy-2-methyl-3-(all-trans-polyprenyl)benzene-1,4-diol. S-Adenosyl-L-methionine + 2-Methoxy-6-all-trans-polyprenyl-1,4-benzoquinol <=> S-Adenosyl-L-homocysteine + 5-Methoxy-2-methyl-3-(all-trans-polyprenyl)benzene-1,4-diol (R09737, EC 2.1.1.201). Catalysed by demethylmenaquinone methyltransferase / 2-methoxy-6-polyprenyl-1,4-benzoquinol methylase: ubiE (TUM18999_56320).
(8) 5-Methoxy-2-methyl-3-(all-trans-polyprenyl)benzene-1,4-diol => 3-Demethylubiquinol. 5-Methoxy-2-methyl-3-(all-trans-polyprenyl)benzene-1,4-diol + Reduced acceptor + Oxygen <=> 3-Demethylubiquinol + Acceptor + H2O (R12067, EC 1.14.99.60). Catalysed by 3-demethoxyubiquinol 3-hydroxylase: coq7 (TUM18999_07730), TUM18999_26930.
(9) 3-Demethylubiquinol => Ubiquinol. S-Adenosyl-L-methionine + 3-Demethylubiquinol <=> S-Adenosyl-L-homocysteine + Ubiquinol (R12657, EC 2.1.1.64). Catalysed by 2-polyprenyl-6-hydroxyphenyl methylase / 3-demethylubiquinone-9 3-methyltransferase: ubiG.

## Siroheme biosynthesis, glutamyl-tRNA => siroheme (module M00846, complete in this genome)
(1) L-Glutamyl-tRNA(Glu) => (S)-4-Amino-5-oxopentanoate. Reaction R04109 (hemA), as in step 2 of module M00121.
(2) (S)-4-Amino-5-oxopentanoate => 5-Aminolevulinate. Reaction R02272 (hemL, TUM18999_60870), as in step 3 of module M00121.
(3) 5-Aminolevulinate => Porphobilinogen. Reaction R00036 (TUM18999_03720), as in step 4 of module M00121.
(4) Porphobilinogen => Hydroxymethylbilane. Reaction R00084 (hemC), as in step 5 of module M00121.
(5) Hydroxymethylbilane => Uroporphyrinogen III. Reaction R03165 (hemD), as in step 6 of module M00121.
(6) Uroporphyrinogen III => Precorrin 2. 2 S-Adenosyl-L-methionine + Uroporphyrinogen III <=> 2 S-Adenosyl-L-homocysteine + Precorrin 2 (R03194, EC 2.1.1.107). Catalysed by uroporphyrin-III C-methyltransferase / precorrin-2 dehydrogenase / sirohydrochlorin ferrochelatase: cysG (TUM18999_26420); uroporphyrin-III C-methyltransferase: TUM18999_19830; uroporphyrin-III C-methyltransferase: TUM18999_03500.
(7) Precorrin 2 => Sirohydrochlorin. Precorrin 2 + NAD+ <=> Sirohydrochlorin + NADH + H+ (R03947, EC 1.3.1.76). Catalysed by uroporphyrin-III C-methyltransferase / precorrin-2 dehydrogenase / sirohydrochlorin ferrochelatase: cysG.
(8) Sirohydrochlorin => Siroheme. Siroheme + 2 H+ <=> Fe2+ + Sirohydrochlorin (R02864, EC 4.99.1.4). Catalysed by uroporphyrin-III C-methyltransferase / precorrin-2 dehydrogenase / sirohydrochlorin ferrochelatase: cysG.

## Tetrahydrofolate biosynthesis, GTP => THF (module M00126, complete in this genome)
(1) GTP => Formamidopyrimidine nucleoside triphosphate. GTP + H2O <=> Formamidopyrimidine nucleoside triphosphate (R00428, EC 3.5.4.16). Catalysed by GTP cyclohydrolase IA: folE2_1 (TUM18999_23130), folE1 (TUM18999_50750); GTP cyclohydrolase IB: folE2_2 (TUM18999_61130).
(2) Formamidopyrimidine nucleoside triphosphate => 2,5-Diaminopyrimidine nucleoside triphosphate. Formamidopyrimidine nucleoside triphosphate + H2O <=> 2,5-Diaminopyrimidine nucleoside triphosphate + Formate (R05046, EC 3.5.4.16). Catalysed by GTP cyclohydrolase IA: folE2_1, folE1; GTP cyclohydrolase IB: folE2_2.
(3) 2,5-Diaminopyrimidine nucleoside triphosphate <=> 2,5-Diamino-6-(5'-triphosphoryl-3',4'-trihydroxy-2'-oxopentyl)-amino-4-oxopyrimidine (R05048, EC 3.5.4.16). Catalysed by GTP cyclohydrolase IA: folE2_1, folE1; GTP cyclohydrolase IB: folE2_2.
(4) 2,5-Diamino-6-(5'-triphosphoryl-3',4'-trihydroxy-2'-oxopentyl)-amino-4-oxopyrimidine => 7,8-Dihydroneopterin 3'-triphosphate. 7,8-Dihydroneopterin 3'-triphosphate + H2O <=> 2,5-Diamino-6-(5'-triphosphoryl-3',4'-trihydroxy-2'-oxopentyl)-amino-4-oxopyrimidine (R04639, EC 3.5.4.16). Catalysed by GTP cyclohydrolase IA: folE2_1, folE1; GTP cyclohydrolase IB: folE2_2.
(5) 7,8-Dihydroneopterin 3'-triphosphate => Dihydroneopterin phosphate. Reaction R04638. No gene is listed for this step.
(6) Dihydroneopterin phosphate => 7,8-Dihydroneopterin. Reaction R04621. No gene is listed for this step.
- Alternative to steps 5-6: 7,8-Dihydroneopterin 3'-triphosphate => 7,8-Dihydroneopterin. 7,8-Dihydroneopterin 3'-triphosphate + 3 H2O <=> 7,8-Dihydroneopterin + 3 Orthophosphate (R04620, EC 3.1.3.1). Catalysed by alkaline phosphatase D: TUM18999_21780.
(7) 7,8-Dihydroneopterin => 6-(Hydroxymethyl)-7,8-dihydropterin. 7,8-Dihydroneopterin <=> Glycolaldehyde + 6-(Hydroxymethyl)-7,8-dihydropterin (R03504, EC 4.1.2.25). Catalysed by 7,8-dihydroneopterin aldolase/epimerase/oxygenase: TUM18999_07400.
(8) 6-(Hydroxymethyl)-7,8-dihydropterin => 6-Hydroxymethyl-7,8-dihydropterin diphosphate. ATP + 6-(Hydroxymethyl)-7,8-dihydropterin <=> AMP + 6-Hydroxymethyl-7,8-dihydropterin diphosphate (R03503, EC 2.7.6.3). Catalysed by 2-amino-4-hydroxy-6-hydroxymethyldihydropteridine diphosphokinase: TUM18999_07410, folK (TUM18999_52510).
(9) From the product of step 7: 6-(Hydroxymethyl)-7,8-dihydropterin => Dihydropteroate. 6-(Hydroxymethyl)-7,8-dihydropterin + 4-Aminobenzoate <=> Dihydropteroate + H2O (R03066, EC 2.5.1.15). Catalysed by dihydropteroate synthase: folP (TUM18999_52790).
(10) From the product of step 8: 6-Hydroxymethyl-7,8-dihydropterin diphosphate => Dihydropteroate. 6-Hydroxymethyl-7,8-dihydropterin diphosphate + 4-Aminobenzoate <=> Diphosphate + Dihydropteroate (R03067, EC 2.5.1.15). Catalysed by dihydropteroate synthase: folP.
(11) Dihydropteroate => Dihydrofolate. ATP + Dihydropteroate + L-Glutamate <=> ADP + Orthophosphate + Dihydrofolate (R02237, EC 6.3.2.12, 6.3.2.17). Catalysed by dihydrofolate synthase / folylpolyglutamate synthase: folC (TUM18999_17130).
(12) Dihydrofolate <=> Tetrahydrofolate. Tetrahydrofolate + NAD+ <=> Dihydrofolate + NADH + H+ (R00936, EC 1.5.1.3). Catalysed by dihydrofolate reductase: folA (TUM18999_04890). Alternatively: Tetrahydrofolate + NADP+ <=> Dihydrofolate + NADPH + H+ (R00939, EC 1.5.1.3). Catalysed by dihydrofolate reductase: folA.

## Pyridoxal phosphate biosynthesis, erythrose-4P => pyridoxal-P (module M00124, complete in this genome)
(1) D-Erythrose 4-phosphate <=> 4-Phospho-D-erythronate. D-Erythrose 4-phosphate + NAD+ + H2O <=> 4-Phospho-D-erythronate + NADH + H+ (R01825, EC 1.2.1.72). Catalysed by D-erythrose 4-phosphate dehydrogenase: epd (TUM18999_05830).
(2) 4-Phospho-D-erythronate <=> 2-Oxo-3-hydroxy-4-phosphobutanoate. 4-Phospho-D-erythronate + NAD+ <=> 2-Oxo-3-hydroxy-4-phosphobutanoate + NADH + H+ (R04210, EC 1.1.1.290). Catalysed by erythronate-4-phosphate dehydrogenase: pdxB (TUM18999_22210).
(3) 2-Oxo-3-hydroxy-4-phosphobutanoate <=> O-Phospho-4-hydroxy-L-threonine. O-Phospho-4-hydroxy-L-threonine + 2-Oxoglutarate <=> 2-Oxo-3-hydroxy-4-phosphobutanoate + L-Glutamate (R05085, EC 2.6.1.52). Catalysed by phosphoserine aminotransferase: serC (TUM18999_16570).
(4) O-Phospho-4-hydroxy-L-threonine => 2-Amino-3-oxo-4-phosphonooxybutyrate. O-Phospho-4-hydroxy-L-threonine + NAD+ <=> 2-Amino-3-oxo-4-phosphonooxybutyrate + NADH + H+ (R05681, EC 1.1.1.262). Catalysed by 4-hydroxythreonine-4-phosphate dehydrogenase: pdxA1 (TUM18999_07510).
(5) 2-Amino-3-oxo-4-phosphonooxybutyrate => 3-Amino-2-oxopropyl phosphate. 2-Amino-3-oxo-4-phosphonooxybutyrate <=> 3-Amino-2-oxopropyl phosphate + CO2 (R07406, EC 1.1.1.262). Catalysed by 4-hydroxythreonine-4-phosphate dehydrogenase: pdxA1.
(6) 3-Amino-2-oxopropyl phosphate => Pyridoxine phosphate. 3-Amino-2-oxopropyl phosphate + 1-Deoxy-D-xylulose 5-phosphate <=> Pyridoxine phosphate + Orthophosphate + 2 H2O (R05838, EC 2.6.99.2). Catalysed by pyridoxine 5-phosphate synthase: pdxJ (TUM18999_43850).
(7) Pyridoxine phosphate => Pyridoxal phosphate. Pyridoxine phosphate + Oxygen <=> Hydrogen peroxide + Pyridoxal phosphate (R00278, EC 1.4.3.5). Catalysed by pyridoxamine 5'-phosphate oxidase: pdxH (TUM18999_14840).

## Pyrimidine ribonucleotide biosynthesis, UMP => UDP/UTP,CDP/CTP (module M00052, complete in this genome)
(1) UMP <=> UDP. ATP + UMP <=> ADP + UDP (R00158, EC 2.7.4.22). Catalysed by uridylate kinase: pyrH (TUM18999_46250).
(2) UDP <=> UTP. ATP + UDP <=> ADP + UTP (R00156, EC 2.7.4.6). Catalysed by nucleoside-diphosphate kinase: ndk (TUM18999_49460).
(3) UTP => CTP. ATP + UTP + Ammonia <=> ADP + Orthophosphate + CTP (R00571, EC 6.3.4.2). Catalysed by CTP synthase: pyrG (TUM18999_46090). Alternatively: ATP + UTP + L-Glutamine + H2O <=> ADP + Orthophosphate + CTP + L-Glutamate (R00573, EC 6.3.4.2). Catalysed by CTP synthase: pyrG.
(4) CTP <=> CDP. ATP + CDP <=> ADP + CTP (R00570, EC 2.7.4.6). Catalysed by nucleoside-diphosphate kinase: ndk.

## NAD biosynthesis, aspartate => quinolinate => NAD (module M00115, complete in this genome)
(1) L-Aspartate => Iminoaspartate. L-Aspartate + Oxygen <=> Iminoaspartate + Hydrogen peroxide (R00481, EC 1.4.3.16). Catalysed by L-aspartate oxidase: nadB (TUM18999_43960).
(2) Iminoaspartate => Quinolinate. Quinolinate + 2 H2O + Orthophosphate <=> Iminoaspartate + Glycerone phosphate (R04292, EC 2.5.1.72). Catalysed by quinolinate synthase: nadA (TUM18999_45060).
(3) Quinolinate => Nicotinate D-ribonucleotide. Nicotinate D-ribonucleotide + Diphosphate + CO2 <=> Quinolinate + 5-Phospho-alpha-D-ribose 1-diphosphate (R03348, EC 2.4.2.19). Catalysed by nicotinate-nucleotide pyrophosphorylase (carboxylating): TUM18999_12290.
(4) Nicotinate D-ribonucleotide => Deamino-NAD+. ATP + Nicotinate D-ribonucleotide <=> Diphosphate + Deamino-NAD+ (R03005, EC 2.7.7.18). Catalysed by nicotinate-nucleotide adenylyltransferase: nadD (TUM18999_09630).
(5) Deamino-NAD+ => NAD+. ATP + Deamino-NAD+ + Ammonia <=> AMP + Diphosphate + NAD+ (R00189, EC 6.3.1.5). Catalysed by NAD+ synthase: nadE (TUM18999_47840).

## Pantothenate biosynthesis, valine/L-aspartate => pantothenate (module M00119, complete in this genome)
(1) L-Valine <=> 3-Methyl-2-oxobutanoic acid. L-Valine + 2-Oxoglutarate <=> 3-Methyl-2-oxobutanoic acid + L-Glutamate (R01214, EC 2.6.1.42). Catalysed by branched-chain amino acid aminotransferase: ilvE (TUM18999_55610).
(2) 3-Methyl-2-oxobutanoic acid => 2-Dehydropantoate. 5,10-Methylenetetrahydrofolate + 3-Methyl-2-oxobutanoic acid + H2O <=> Tetrahydrofolate + 2-Dehydropantoate (R01226, EC 2.1.2.11). Catalysed by 3-methyl-2-oxobutanoate hydroxymethyltransferase: panB1 (TUM18999_22640), panB (TUM18999_52520).
(3) 2-Dehydropantoate => (R)-Pantoate. (R)-Pantoate + NADP+ <=> 2-Dehydropantoate + NADPH + H+ (R02472, EC 1.1.1.169). Catalysed by 2-dehydropantoate 2-reductase: TUM18999_13560, TUM18999_19490, TUM18999_33820.
(4) New starting compound: L-Aspartate => beta-Alanine. L-Aspartate <=> beta-Alanine + CO2 (R00489, EC 4.1.1.11). Catalysed by aspartate 1-decarboxylase: panD (TUM18999_52540).
(5) (R)-Pantoate + beta-Alanine => Pantothenate. ATP + (R)-Pantoate + beta-Alanine <=> AMP + Diphosphate + Pantothenate (R02473, EC 6.3.2.1). Catalysed by pantoate--beta-alanine ligase: panC (TUM18999_52530).

## Coenzyme A biosynthesis, pantothenate => CoA (module M00120, complete in this genome)
(1) Pantothenate => D-4'-Phosphopantothenate. ATP + Pantothenate <=> ADP + D-4'-Phosphopantothenate (R03018, EC 2.7.1.33). Catalysed by type III pantothenate kinase: coaX (TUM18999_07900).
(2) D-4'-Phosphopantothenate => (R)-4'-Phosphopantothenoyl-L-cysteine. CTP + D-4'-Phosphopantothenate + L-Cysteine <=> CMP + Diphosphate + (R)-4'-Phosphopantothenoyl-L-cysteine (R04231, EC 6.3.2.5). Catalysed by phosphopantothenoylcysteine decarboxylase / phosphopantothenate---cysteine ligase: coaC (TUM18999_02040).
(3) (R)-4'-Phosphopantothenoyl-L-cysteine => Pantetheine 4'-phosphate. (R)-4'-Phosphopantothenoyl-L-cysteine <=> Pantetheine 4'-phosphate + CO2 (R03269, EC 4.1.1.36). Catalysed by phosphopantothenoylcysteine decarboxylase / phosphopantothenate---cysteine ligase: coaC.
(4) Pantetheine 4'-phosphate => Dephospho-CoA. ATP + Pantetheine 4'-phosphate <=> Diphosphate + Dephospho-CoA (R03035, EC 2.7.7.3). Catalysed by pantetheine-phosphate adenylyltransferase: coaD (TUM18999_05040).
(5) Dephospho-CoA => CoA. ATP + Dephospho-CoA <=> ADP + CoA (R00130, EC 2.7.1.24). Catalysed by dephospho-CoA kinase: coaE (TUM18999_12230).
